One subsystem of SRR9206118.asm1 (Gibbons-Lab/2021_microbiome_course_data), a genome-scale metabolic model of an organism or community that the file does not name: 4 reactions and 6 genes.
The model file names no subsystems; reactions are grouped by the subsystem or pathway that their identifiers have in BiGG, VMH, KEGG or MetaCyc, so a group may be only a fragment of its pathway.

1. Acyl CoA dehydrogenase  decanoyl CoA, EC 1.3.99.3
   Decanoyl CoA + NAD+ ⇌ Trans-Dec-2-enoyl-CoA + H+ + NADH  (cytosol)
   Genes: k141_104_3
   MetaNetX MNXR95312

2. Acyl CoA dehydrogenase  dodecanoyl CoA
   Dodecanoyl CoA n C120CoA + NAD+ ⇌ H+ + NADH + Trans Dodec 2 enoyl CoA  (cytosol)
   Genes: k141_104_3
   MetaNetX MNXR95314

3. Acyl-CoA dehydrogenase (hexadecanoyl-CoA)
   NAD+ + Palmitoyl-CoA (n-C16:0CoA) ⇌ H+ + Trans-Hexadec-2-enoyl-CoA + NADH  (cytosol)
   Genes: k141_104_3
   Rhea 46072, 46073; MetaNetX MNXR95316

4. B-ketoacyl synthetase (n-C14:0), EC 2.3.1.41
   Acetyl-CoA + 17 H+ + 6 Malonyl CoA + 12 NADPH → 6 CO2 + 7 CoA + 5 H2O + 12 NADP+ + Tetradecanoate (n-C14:0)  (cytosol)
   Genes: (k141_127_31 and k141_35_89 and k141_75_51 and k141_78_30) or (k141_127_31 and k141_35_89 and k141_43_25 and k141_75_51 and k141_78_30)
   MetaNetX MNXR100917

Genes: k141_104_3, k141_127_31, k141_35_89, k141_75_51, k141_78_30, k141_43_25

Subsystem: Lipids